A KEGG organism pathway
Organism: Nostoc edaphicum (Prokaryotes > Bacteria > Cyanobacteriota > Nostoc)
The steps and any description are KEGG's general ones. This genome's genes are matched to them by orthology.

Reaction sequence 1:
1. Acetyl-[acyl-carrier protein] + Malonyl-[acyl-carrier protein] => Acetoacetyl-[acp]. Acetyl-[acyl-carrier protein] + Malonyl-[acyl-carrier protein] <=> Acetoacetyl-[acp] + CO2 + Acyl-carrier protein (R04355, EC 2.3.1.179). Catalysed by 3-oxoacyl-[acyl-carrier-protein] synthase II: HUN01_13875, fabF (HUN01_26835).
2. Acetoacetyl-[acp] => (3R)-3-Hydroxybutanoyl-[acyl-carrier protein]. (3R)-3-Hydroxybutanoyl-[acyl-carrier protein] + NADP+ <=> Acetoacetyl-[acp] + NADPH + H+ (R04533, EC 1.1.1.100). Catalysed by 3-oxoacyl-[acyl-carrier protein] reductase: HUN01_01035, HUN01_01105, HUN01_11840, fabG (HUN01_13075), HUN01_28875.
3. (3R)-3-Hydroxybutanoyl-[acyl-carrier protein] => But-2-enoyl-[acyl-carrier protein]. (3R)-3-Hydroxybutanoyl-[acyl-carrier protein] <=> But-2-enoyl-[acyl-carrier protein] + H2O (R04428, EC 4.2.1.59). Catalysed by 3-hydroxyacyl-[acyl-carrier-protein] dehydratase: fabZ (HUN01_12680).
4. But-2-enoyl-[acyl-carrier protein] => Butyryl-[acp]. Butyryl-[acp] + NAD+ <=> But-2-enoyl-[acyl-carrier protein] + NADH + H+ (R04429, EC 1.3.1.9). Catalysed by enoyl-[acyl-carrier protein] reductase I: fabI (HUN01_27135). Alternatively: Butyryl-[acp] + NADP+ <=> But-2-enoyl-[acyl-carrier protein] + NADPH + H+ (R04430, EC 1.3.1.10). Catalysed by enoyl-[acyl-carrier protein] reductase I: fabI.
5. Butyryl-[acp] + Malonyl-[acyl-carrier protein] => 3-Oxohexanoyl-[acp]. Butyryl-[acp] + Malonyl-[acyl-carrier protein] <=> 3-Oxohexanoyl-[acp] + CO2 + Acyl-carrier protein (R04952, EC 2.3.1.179). Catalysed by 3-oxoacyl-[acyl-carrier-protein] synthase II: HUN01_13875, fabF.
6. 3-Oxohexanoyl-[acp] => (3R)-3-Hydroxyhexanoyl-[acyl-carrier protein]. (3R)-3-Hydroxyhexanoyl-[acyl-carrier protein] + NADP+ <=> 3-Oxohexanoyl-[acp] + NADPH + H+ (R04953, EC 1.1.1.100). Catalysed by 3-oxoacyl-[acyl-carrier protein] reductase: HUN01_01035, HUN01_01105, HUN01_11840, fabG, HUN01_28875.
7. (3R)-3-Hydroxyhexanoyl-[acyl-carrier protein] => trans-Hex-2-enoyl-[acp]. (3R)-3-Hydroxyhexanoyl-[acyl-carrier protein] <=> trans-Hex-2-enoyl-[acp] + H2O (R04954, EC 4.2.1.59). Catalysed by 3-hydroxyacyl-[acyl-carrier-protein] dehydratase: fabZ.
8. trans-Hex-2-enoyl-[acp] => Hexanoyl-[acp]. Hexanoyl-[acp] + NAD+ <=> trans-Hex-2-enoyl-[acp] + NADH + H+ (R04955, EC 1.3.1.9). Catalysed by enoyl-[acyl-carrier protein] reductase I: fabI. Alternatively: Hexanoyl-[acp] + NADP+ <=> trans-Hex-2-enoyl-[acp] + NADPH + H+ (R04956, EC 1.3.1.10). Catalysed by enoyl-[acyl-carrier protein] reductase I: fabI.
9. Hexanoyl-[acp] + Malonyl-[acyl-carrier protein] => 3-Oxooctanoyl-[acp]. Hexanoyl-[acp] + Malonyl-[acyl-carrier protein] <=> 3-Oxooctanoyl-[acp] + CO2 + Acyl-carrier protein (R04957, EC 2.3.1.179). Catalysed by 3-oxoacyl-[acyl-carrier-protein] synthase II: HUN01_13875, fabF.
10. 3-Oxooctanoyl-[acp] => (3R)-3-Hydroxyoctanoyl-[acyl-carrier protein]. (3R)-3-Hydroxyoctanoyl-[acyl-carrier protein] + NADP+ <=> 3-Oxooctanoyl-[acp] + NADPH + H+ (R04536, EC 1.1.1.100). Catalysed by 3-oxoacyl-[acyl-carrier protein] reductase: HUN01_01035, HUN01_01105, HUN01_11840, fabG, HUN01_28875.
11. (3R)-3-Hydroxyoctanoyl-[acyl-carrier protein] => trans-Oct-2-enoyl-[acp]. (3R)-3-Hydroxyoctanoyl-[acyl-carrier protein] <=> trans-Oct-2-enoyl-[acp] + H2O (R04537, EC 4.2.1.59). Catalysed by 3-hydroxyacyl-[acyl-carrier-protein] dehydratase: fabZ.
12. trans-Oct-2-enoyl-[acp] => Octanoyl-[acp]. Octanoyl-[acp] + NAD+ <=> trans-Oct-2-enoyl-[acp] + NADH + H+ (R04958, EC 1.3.1.9). Catalysed by enoyl-[acyl-carrier protein] reductase I: fabI. Alternatively: Octanoyl-[acp] + NADP+ <=> trans-Oct-2-enoyl-[acp] + NADPH + H+ (R04959, EC 1.3.1.10). Catalysed by enoyl-[acyl-carrier protein] reductase I: fabI.
13. Octanoyl-[acp] + Malonyl-[acyl-carrier protein] => 3-Oxodecanoyl-[acp]. Octanoyl-[acp] + Malonyl-[acyl-carrier protein] <=> 3-Oxodecanoyl-[acp] + CO2 + Acyl-carrier protein (R04960, EC 2.3.1.179). Catalysed by 3-oxoacyl-[acyl-carrier-protein] synthase II: HUN01_13875, fabF.
14. 3-Oxodecanoyl-[acp] => (3R)-3-Hydroxydecanoyl-[acyl-carrier protein]. (3R)-3-Hydroxydecanoyl-[acyl-carrier protein] + NADP+ <=> 3-Oxodecanoyl-[acp] + NADPH (R04534, EC 1.1.1.100). Catalysed by 3-oxoacyl-[acyl-carrier protein] reductase: HUN01_01035, HUN01_01105, HUN01_11840, fabG, HUN01_28875.
15. (3R)-3-Hydroxydecanoyl-[acyl-carrier protein] => trans-Dec-2-enoyl-[acp]. (3R)-3-Hydroxydecanoyl-[acyl-carrier protein] <=> trans-Dec-2-enoyl-[acp] + H2O (R04535, EC 4.2.1.59). Catalysed by 3-hydroxyacyl-[acyl-carrier-protein] dehydratase: fabZ.
16. trans-Dec-2-enoyl-[acp] => Decanoyl-[acp]. Decanoyl-[acp] + NAD+ <=> trans-Dec-2-enoyl-[acp] + NADH + H+ (R04961, EC 1.3.1.9). Catalysed by enoyl-[acyl-carrier protein] reductase I: fabI. Alternatively: Decanoyl-[acp] + NADP+ <=> trans-Dec-2-enoyl-[acp] + NADPH + H+ (R04962, EC 1.3.1.10). Catalysed by enoyl-[acyl-carrier protein] reductase I: fabI.
17. Decanoyl-[acp] + Malonyl-[acyl-carrier protein] => 3-Oxododecanoyl-[acp]. Decanoyl-[acp] + Malonyl-[acyl-carrier protein] <=> 3-Oxododecanoyl-[acp] + CO2 + Acyl-carrier protein (R04963, EC 2.3.1.179). Catalysed by 3-oxoacyl-[acyl-carrier-protein] synthase II: HUN01_13875, fabF.
18. 3-Oxododecanoyl-[acp] => (3R)-3-Hydroxydodecanoyl-[acyl-carrier protein]. (3R)-3-Hydroxydodecanoyl-[acyl-carrier protein] + NADP+ <=> 3-Oxododecanoyl-[acp] + NADPH + H+ (R04964, EC 1.1.1.100). Catalysed by 3-oxoacyl-[acyl-carrier protein] reductase: HUN01_01035, HUN01_01105, HUN01_11840, fabG, HUN01_28875.
19. (3R)-3-Hydroxydodecanoyl-[acyl-carrier protein] => trans-Dodec-2-enoyl-[acp]. (3R)-3-Hydroxydodecanoyl-[acyl-carrier protein] <=> trans-Dodec-2-enoyl-[acp] + H2O (R04965, EC 4.2.1.59). Catalysed by 3-hydroxyacyl-[acyl-carrier-protein] dehydratase: fabZ.
20. trans-Dodec-2-enoyl-[acp] => Dodecanoyl-[acyl-carrier protein]. Dodecanoyl-[acyl-carrier protein] + NAD+ <=> trans-Dodec-2-enoyl-[acp] + NADH + H+ (R04724, EC 1.3.1.9). Catalysed by enoyl-[acyl-carrier protein] reductase I: fabI. Alternatively: Dodecanoyl-[acyl-carrier protein] + NADP+ <=> trans-Dodec-2-enoyl-[acp] + NADPH + H+ (R04725, EC 1.3.1.10). Catalysed by enoyl-[acyl-carrier protein] reductase I: fabI.
21. Dodecanoyl-[acyl-carrier protein] + Malonyl-[acyl-carrier protein] => 3-Oxotetradecanoyl-[acp]. Dodecanoyl-[acyl-carrier protein] + Malonyl-[acyl-carrier protein] <=> 3-Oxotetradecanoyl-[acp] + CO2 + Acyl-carrier protein (R04726, EC 2.3.1.179). Catalysed by 3-oxoacyl-[acyl-carrier-protein] synthase II: HUN01_13875, fabF.
22. 3-Oxotetradecanoyl-[acp] => (3R)-3-Hydroxytetradecanoyl-[acyl-carrier protein]. (3R)-3-Hydroxytetradecanoyl-[acyl-carrier protein] + NADP+ <=> 3-Oxotetradecanoyl-[acp] + NADPH + H+ (R04566, EC 1.1.1.100). Catalysed by 3-oxoacyl-[acyl-carrier protein] reductase: HUN01_01035, HUN01_01105, HUN01_11840, fabG, HUN01_28875.
23. (3R)-3-Hydroxytetradecanoyl-[acyl-carrier protein] => trans-Tetradec-2-enoyl-[acp]. (3R)-3-Hydroxytetradecanoyl-[acyl-carrier protein] <=> trans-Tetradec-2-enoyl-[acp] + H2O (R04568, EC 4.2.1.59). Catalysed by 3-hydroxyacyl-[acyl-carrier-protein] dehydratase: fabZ.
24. trans-Tetradec-2-enoyl-[acp] => Tetradecanoyl-[acp]. Tetradecanoyl-[acp] + NAD+ <=> trans-Tetradec-2-enoyl-[acp] + NADH + H+ (R04966, EC 1.3.1.9). Catalysed by enoyl-[acyl-carrier protein] reductase I: fabI. Alternatively: Tetradecanoyl-[acp] + NADP+ <=> trans-Tetradec-2-enoyl-[acp] + NADPH + H+ (R04967, EC 1.3.1.10). Catalysed by enoyl-[acyl-carrier protein] reductase I: fabI.
25. Tetradecanoyl-[acp] + Malonyl-[acyl-carrier protein] => 3-Oxohexadecanoyl-[acp]. Tetradecanoyl-[acp] + Malonyl-[acyl-carrier protein] <=> 3-Oxohexadecanoyl-[acp] + CO2 + Acyl-carrier protein (R04968, EC 2.3.1.179). Catalysed by 3-oxoacyl-[acyl-carrier-protein] synthase II: HUN01_13875, fabF.
26. 3-Oxohexadecanoyl-[acp] => (3R)-3-Hydroxypalmitoyl-[acyl-carrier protein]. (3R)-3-Hydroxypalmitoyl-[acyl-carrier protein] + NADP+ <=> 3-Oxohexadecanoyl-[acp] + NADPH + H+ (R04543, EC 1.1.1.100). Catalysed by 3-oxoacyl-[acyl-carrier protein] reductase: HUN01_01035, HUN01_01105, HUN01_11840, fabG, HUN01_28875.
27. (3R)-3-Hydroxypalmitoyl-[acyl-carrier protein] => trans-Hexadec-2-enoyl-[acp]. (3R)-3-Hydroxypalmitoyl-[acyl-carrier protein] <=> trans-Hexadec-2-enoyl-[acp] + H2O (R04544, EC 4.2.1.59). Catalysed by 3-hydroxyacyl-[acyl-carrier-protein] dehydratase: fabZ.
28. trans-Hexadec-2-enoyl-[acp] => Hexadecanoyl-[acp]. Hexadecanoyl-[acp] + NAD+ <=> trans-Hexadec-2-enoyl-[acp] + NADH + H+ (R04969, EC 1.3.1.9). Catalysed by enoyl-[acyl-carrier protein] reductase I: fabI. Alternatively: Hexadecanoyl-[acp] + NADP+ <=> trans-Hexadec-2-enoyl-[acp] + NADPH + H+ (R04970, EC 1.3.1.10). Catalysed by enoyl-[acyl-carrier protein] reductase I: fabI.

Reaction sequence 2 (genes listed for only part of it):
1. Acetyl-CoA => Malonyl-CoA. ATP + Acetyl-CoA + HCO3- <=> ADP + Orthophosphate + Malonyl-CoA (R00742, EC 6.4.1.2). Catalysed by acetyl-CoA carboxylase, biotin carboxylase subunit: accC (HUN01_17985); acetyl-CoA carboxylase carboxyl transferase subunit alpha: HUN01_28125; acetyl-CoA carboxylase carboxyl transferase subunit beta: HUN01_16490; acetyl-CoA carboxylase biotin carboxyl carrier protein: accB (HUN01_22685).
2. Malonyl-CoA => Malonyl-[acyl-carrier protein]. Malonyl-CoA + Acyl-carrier protein <=> CoA + Malonyl-[acyl-carrier protein] (R01626, EC 2.3.1.39). Catalysed by [acyl-carrier-protein] S-malonyltransferase: fabD (HUN01_27555).
3. From the substrate of step 1: Acetyl-CoA => Acetyl-[acyl-carrier protein]. Reaction R01624. No gene is listed for this step.
4. Acetyl-[acyl-carrier protein] + Malonyl-[acyl-carrier protein] => Acetoacetyl-[acp]. Reaction R04355 (HUN01_13875, fabF), as in step 1 of reaction sequence 1.
* Alternative to steps 3-4: Acetyl-CoA + Malonyl-[acyl-carrier protein] => Acetoacetyl-[acp]. Acetyl-CoA + Malonyl-[acyl-carrier protein] <=> Acetoacetyl-[acp] + CoA + CO2 (R10707, EC 2.3.1.180). Catalysed by 3-oxoacyl-[acyl-carrier-protein] synthase III: HUN01_27550.

Further reactions:
* Hexadecanoic acid => Palmitoyl-CoA. ATP + Hexadecanoic acid + CoA <=> AMP + Palmitoyl-CoA + Diphosphate (R01280, EC 6.2.1.3). Catalysed by long-chain-fatty-acid---CoA ligase: HUN01_20280.
* Hexadecanoyl-[acp] => 3-Oxostearoyl-[acp]. Hexadecanoyl-[acp] + Malonyl-[acyl-carrier protein] <=> 3-Oxostearoyl-[acp] + Acyl-carrier protein + CO2 (R07762, EC 2.3.1.179). Catalysed by 3-oxoacyl-[acyl-carrier-protein] synthase II: HUN01_13875, fabF.
* 3-Oxostearoyl-[acp] => (3R)-3-Hydroxyoctadecanoyl-[acyl-carrier protein]. 3-Oxostearoyl-[acp] + NADPH + H+ <=> (3R)-3-Hydroxyoctadecanoyl-[acyl-carrier protein] + NADP+ (R07763, EC 1.1.1.100). Catalysed by 3-oxoacyl-[acyl-carrier protein] reductase: HUN01_01035, HUN01_01105, HUN01_11840, fabG, HUN01_28875.
* (3R)-3-Hydroxyoctadecanoyl-[acyl-carrier protein] => (2E)-Octadecenoyl-[acp]. (3R)-3-Hydroxyoctadecanoyl-[acyl-carrier protein] <=> (2E)-Octadecenoyl-[acp] + H2O (R07764, EC 2.3.1.-, 4.2.1.-). Catalysed by 3-hydroxyacyl-[acyl-carrier-protein] dehydratase: fabZ.
* (2E)-Octadecenoyl-[acp] => Octadecanoyl-[acyl-carrier protein]. (2E)-Octadecenoyl-[acp] + NADH + H+ <=> Octadecanoyl-[acyl-carrier protein] + NAD+ (R07765, EC 1.3.1.9). Catalysed by enoyl-[acyl-carrier protein] reductase I: fabI.
* Malonate => Malonyl-CoA. ATP + Malonate + CoA <=> AMP + Diphosphate + Malonyl-CoA (R12300, EC 6.2.1.76, 6.2.1.-). Catalysed by malonyl-CoA/methylmalonyl-CoA synthetase: HUN01_19095.

The pathway described above: Fatty acid metabolism - Nostoc edaphicum
KEGG pathway ned01212
Class: Pathway map

Modules complete in this genome:
* beta-Oxidation, acyl-CoA synthesis (M00086)
* Fatty acid biosynthesis, initiation (M00082)
* Fatty acid biosynthesis, elongation (M00083)
